EMBL GEMs Fervidobacterium thailandensis FC2004: Reactions with no subsystem
Organism: Fervidobacterium thailandensis FC2004
10 reactions and 12 genes.

reaction | equation | compartment | EC | gene rule | PMID
CYSTAi: Cysteine transaminase irreversible | L-Glutamate + Mercaptopyruvate -> 2-Oxoglutarate + L-Cysteine | cytosol | 2.6.1.3 | WP_069292239.1 or WP_069293686.1 | -
SCYSSL_1: SCYSSL | 2 Reduced glutathione + S-Sulfo-L-cysteine <-> L-Cysteine + Oxidized glutathione + H+ + Sulfite | cytosol | - | - | -
Growth: Biomass reaction | 0.000215957 10-Formyltetrahydrofolate + 0.497466 L-Alanine + 0.000215957 S-Adenosyl-L-methionine + 0.286451 L-Arginine + 0.233442 L-Asparagine + 0.233442 L-Aspartate + 52.4155 ATP + 0.00504062 Calcium + 0.00504062 Chloride + 0.000557809 CoA + 9.68419e-05 Co2+ + 0.129292 CTP + 0.000686609 Cu2+ + 0.0886878 L-Cysteine + 0.0253397 DATP + 0.0261638 DCTP + 0.0261638 DGTP + 0.0253397 DTTP + 0.000215957 FAD + 0.00650293 Fe2+ + 0.00756142 Fe3+ + 0.254849 L-Glutamine + 0.254849 L-Glutamate + 0.59329 Glycine + 0.208303 GTP + 47.0666 H2O + 0.0917461 L-Histidine + 0.281354 L-Isoleucine + 0.189029 Potassium + 0.436303 L-Leucine + 0.332324 L-Lysine + 0.148832 L-Methionine + 0.00840103 Magnesium + 0.000215957 5,10-Methylenetetrahydrofolate + 0.000669178 Mn2+ + 9.68419e-05 Menaquinol 8 + 0.00177318 NAD+ + 0.000432883 NADP+ + 0.179414 L-Phenylalanine + 0.214074 L-Proline + 0.000215957 Pyridoxal 5'-phosphate + 0.000215957 Riboflavin + 0.208977 L-Serine + 0.004201 Sulfate + 0.000215957 5,6,7,8-Tetrahydrofolate + 0.000215957 Thiamine diphosphate + 0.245675 L-Threonine + 0.0550478 L-Tryptophan + 0.133541 L-Tyrosine + 0.0968419 Undecaprenyl-diphospho-N-acetylmuramoyl-(N-acetylglucosamine)-L-ala-D-glu-meso-2,6-diaminopimeloyl-D-ala-D-ala + 0.139553 UTP + 0.409798 L-Valine + 0.000330231 Zinc -> 52.2462 ADP + 52.2462 H+ + 52.242 Phosphate + 0.749462 Diphosphate | cytosol | - | - | -
ECOAH5_2: 3 hydroxyacyl CoA dehydratase  3 hydroxydodecanoyl CoA | (S)-3-Hydroxydodecanoyl-CoA <-> H2O + Trans Dodec 2 enoyl CoA | cytosol | - | - | -
GRXR: Glutaredoxin reductase | Glutaredoxin (oxidized) + 2 Reduced glutathione -> Glutaredoxin (reduced) + Oxidized glutathione | cytosol | 1.8.4.2 | WP_069293032.1 | -
ICH: IMP cyclohydrolase | 5-Formamido-1-(5-phospho-D-ribosyl)imidazole-4-carboxamide -> H2O + IMP | cytosol | 3.5.4.10 | WP_069292668.1 | -
NOX: NADH oxidase | H+ + NADH + O2 -> Hydrogen peroxide + NAD+ | cytosol | 1.6.3.3 | WP_069293010.1 and WP_069293011.1 | -
PGAMTi: Phosphoglucosamine mutase | D-Glucosamine 6-phosphate -> D-Glucosamine 1-phosphate | cytosol | 5.4.2.10 | WP_069293044.1 | -
FRNDPR2r_1: Ferredoxin : nadp reductase | H+ + NADH + 2 NADP+ + Ferredoxin (reduced form 4:2) -> NAD+ + 2 NADPH + Ferredoxin (oxidized form 4:2) | cytosol | - | WP_069293820.1 | -
POR_2: Pyruvate synthase | CoA + Pyruvate + Ferredoxin (oxidized form 4:2) <-> Acetyl-CoA + CO2 + H+ + Ferredoxin (reduced form 4:2) | cytosol | - | WP_069293105.1 and WP_069293106.1 and WP_069293107.1 and WP_069293108.1 | -

Genes: WP_069292239.1, WP_069293686.1, WP_069293820.1, WP_069293032.1, WP_069292668.1, WP_069293010.1, WP_069293011.1, WP_069293044.1, WP_069293105.1, WP_069293106.1, WP_069293107.1, WP_069293108.1